Leptolyngbya_sp.O-77 (paromita98/RECONSTRUCTION-OF-GENOME-SCALE-METABOLIC-MODEL): pyrimidine deoxyribonucleotides de novo biosynthesis IV
Organism: an organism or community that the file does not name
15 reactions and 23 genes.

- H2O + ATP -> Phosphate + H+ + ADP in the cytosol. ATP phosphohydrolase (protein-secreting) (EC 7.1.2.2, 3.6.3.14), encoded by (NZ_AP017367_1_5063476_5064858 and NZ_AP017367_1_907100_905592) or NZ_AP017367_1_1073105_1074094 or NZ_AP017367_1_1174299_1172830 or NZ_AP017367_1_1178841_1177345 or NZ_AP017367_1_1433196_1434686 or NZ_AP017367_1_1981492_1980431 or NZ_AP017367_1_2664448_2663288 or NZ_AP017367_1_2680396_2678909 or NZ_AP017367_1_3693095_3691974 or NZ_AP017367_1_3827030_3827737 or NZ_AP017367_1_3910563_3909442 or NZ_AP017367_1_3961267_3962331 or NZ_AP017367_1_4199965_4201479 or NZ_AP017367_1_4258510_4260165 or NZ_AP017367_1_4312678_4314432 or NZ_AP017367_1_4702316_4701537 or NZ_AP017367_1_4787040_4785319 or NZ_AP017367_1_570918_569443 or NZ_AP017367_1_734345_735595 or NZ_AP017367_1_80638_82239.
- ATP + 2'-Deoxy-5-hydroxymethylcytidine-5'-diphosphate <-> ADP + 2'-Deoxy-5-hydroxymethylcytidine-5'-triphosphate in the cytosol. ATP:2'-deoxy-5-hydroxymethylcytidine-5'-diphosphate phosphotransferase (EC 2.7.4.6), encoded by NZ_AP017367_1_3969967_3969521.
- ATP + UDP <-> ADP + UTP in the cytosol. ATP:UDP phosphotransferase (EC 2.7.4.6), encoded by NZ_AP017367_1_3969967_3969521.
- ATP + GDP <-> ADP + GTP in the cytosol. ATP:GDP phosphotransferase (EC 2.7.4.6), encoded by NZ_AP017367_1_3969967_3969521.
- ATP + NDP <-> ADP + NTP in the cytosol. ATP:nucleoside-diphosphate phosphotransferase (EC 2.7.4.6), encoded by NZ_AP017367_1_3969967_3969521.
- ATP + CDP <-> ADP + CTP in the cytosol. ATP:CDP phosphotransferase (EC 2.7.4.6), encoded by NZ_AP017367_1_3969967_3969521.
- ATP + IDP <-> ADP + ITP in the cytosol. ATP:IDP phosphotransferase (EC 2.7.4.6), encoded by NZ_AP017367_1_3969967_3969521.
- ATP + dADP <-> ADP + dATP in the cytosol. ATP:dADP phosphotransferase (EC 2.7.4.6), encoded by NZ_AP017367_1_3969967_3969521.
- ATP + dGDP <-> ADP + dGTP in the cytosol. ATP:dGDP phosphotransferase (EC 2.7.4.6), encoded by NZ_AP017367_1_3969967_3969521.
- H+ + ATP + dTMP <-> ADP + dTDP in the cytosol. ATP:dTMP phosphotransferase (EC 2.7.4.12, 2.7.4.13, 2.7.4.9), encoded by NZ_AP017367_1_853229_852627.
- ATP + dTDP <-> ADP + TTP in the cytosol. ATP:dTDP phosphotransferase (EC 2.7.4.6), encoded by NZ_AP017367_1_3969967_3969521.
- H+ + ATP + dUMP <-> ADP + dUDP in the cytosol. ATP:dUMP phosphotransferase (EC 2.7.4.12, 2.7.4.13, 2.7.4.9), encoded by NZ_AP017367_1_853229_852627.
- ATP + dUDP <-> ADP + dUTP in the cytosol. ATP:dUDP phosphotransferase (EC 2.7.4.6), encoded by NZ_AP017367_1_3969967_3969521.
- ATP + dCDP <-> ADP + dCTP in the cytosol. ATP:dCDP phosphotransferase (EC 2.7.4.6), encoded by NZ_AP017367_1_3969967_3969521.
- ATP + dIDP <-> ADP + dITP in the cytosol. ATP:dIDP phosphotransferase (EC 2.7.4.6), encoded by NZ_AP017367_1_3969967_3969521.